One subsystem of Path2Models BMID000000141374, a genome-scale metabolic model of Bacillus weihenstephanensis (strain KBAB4): 4 reactions and 6 genes.
The model assigns no subsystems; reactions are grouped by the KEGG pathway of their KEGG reaction, so a group may be only a fragment of its pathway. Arrows are two-way because the pipeline did not curate directions.

- H2O + Myrtenol + an oxidized electron acceptor ⇌ AH2 + dioxygen + alpha-pinene in the intracellular. alpha-Pinene dehydrogenase (EC 1.14.-.-), encoded by BcerKBAB4_2508 or BcerKBAB4_2513.
- H2O + pinocarveol ⇌ 2 H(+) + dioxygen + alpha-pinene + 2 e(-) in the intracellular. alpha-Pinene monooxygenase (EC 1.14.-.-), encoded by BcerKBAB4_2508 or BcerKBAB4_2513.
- H2O + perillyl aldehyde + NAD(+) ⇌ 2 H(+) + NADH(2-) + perillate in the intracellular. Aldehyde:NAD+ oxidoreductase (EC 1.2.1.3), encoded by BcerKBAB4_1200 or BcerKBAB4_2634 or BcerKBAB4_3257.
- CoA + 2,6-Dimethyl-5-methylene-3-oxo-heptanoyl-CoA ⇌ propionyl-CoA(4-) + 3-Isopropylbut-3-enoyl-CoA in the intracellular. 2,6-Dimethyl-5-methylene-3-oxo-heptanoyl-CoA C-acetyltransferase (EC 2.3.1.-), encoded by BcerKBAB4_1263.

Subsystem: Limonene and pinene degradation